Path2Models BMID000000140960: Amino sugar and nucleotide sugar metabolism
Organism: Streptococcus pneumoniae serotype 19F (strain G54)
35 reactions and 60 genes.
The model assigns no subsystems; reactions are grouped by the KEGG pathway of their KEGG reaction, so a group may be only a fragment of its pathway. Arrows are two-way because the pipeline did not curate directions.

reaction | equation | compartment | EC | gene rule | PMID
MNXR55998_i: UDP-glucose 4-epimerase | UDP-D-glucose(2-) <=> UDP-alpha-D-galactose | intracellular | 5.1.3.2 | SPG_0982 or SPG_1531 or SPG_1753 or MetaCyc_GCA3_982_MONOMER or MetaCyc_GCA3_1529_MONOMER | -
MNXR56013_i: UDP-glucose:alpha-D-galactose-1-phosphate uridylyltransferase | alpha-D-galactose 1-phosphate(2-) + UDP-D-glucose(2-) <=> alpha-D-glucose 1-phosphate(2-) + UDP-alpha-D-galactose | intracellular | 2.7.7.12 | SPG_1737 or MetaCyc_GCA3_1735_MONOMER | -
MNXR34277_i: alpha-D-Glucose 1-phosphate 1,6-phosphomutase | alpha-D-glucose 6-phosphate(2-) <=> alpha-D-glucose 1-phosphate(2-) | intracellular | 5.4.2.10, 5.4.2.2, 5.4.2.5, 5.4.2.6, 5.4.2.8 | SPG_1421 or MetaCyc_GCA3_1420_MONOMER | -
MNXR37123_i: UTP:alpha-D-glucose-1-phosphate uridylyltransferase | H(+) + diphosphate(3-) + UDP-D-glucose(2-) <=> H(+) + UTP (3-) + alpha-D-glucose 1-phosphate(2-) | intracellular | 2.7.7.9 | SPG_2030 or MetaCyc_GCA3_2028_MONOMER | -
MNXR33815_i: ATP:alpha-D-glucose-1-phosphate adenylyltransferase | H(+) + ATP + alpha-D-glucose 1-phosphate(2-) <=> diphosphate(3-) + ADP-D-glucose | intracellular | 2.7.7.27 | SPG_1040 or SPG_1041 or MetaCyc_GCA3_1041_MONOMER or MetaCyc_GCA3_1040_MONOMER | -
MNXR5200_i: UTP:N-acetyl-alpha-D-glucosamine-1-phosphate uridylyltransferase | H(+) + diphosphate(3-) + UDP-N-acetyl-alpha-D-glucosamine(2-) <=> H(+) + UTP (3-) + N-acetyl-alpha-D-glucosamine 1-phosphate(2-) | intracellular | 2.7.7.23 | SPG_0913 or MetaCyc_GCA3_913_MONOMER | -
MNXR2417_i: Acetyl-CoA:D-glucosamine-1-phosphate N-acetyltransferase | H(+) + CoA + N-acetyl-alpha-D-glucosamine 1-phosphate(2-) <=> acetyl-CoA(4-) + alpha-D-glucosamine 1-phosphate(1-) | intracellular | 2.3.1.157 | SPG_0913 or MetaCyc_GCA3_913_MONOMER | -
MNXR375_i: acetyl-CoA:D-glucosamine-6-phosphate N-acetyltransferase | H(+) + CoA + N-acetyl-D-glucosamine 6-phosphate <=> acetyl-CoA(4-) + 2-ammonio-2-deoxy-D-glucopyranose 6-phosphate(1-) | intracellular | 2.3.1.4 | SPG_1971 | -
MNXR37162_i: L-glutamine:D-fructose-6-phosphate isomerase (deaminating) | L-glutamine zwitterion + beta-D-fructofuranose 6-phosphate(2-) <=> 2-ammonio-2-deoxy-D-glucopyranose 6-phosphate(1-) + L-glutamate | intracellular | 2.6.1.16 | SPG_0251 or SPG_1356 or MetaCyc_GCA3_251_MONOMER | -
MNXR37125_i: D-glucosamine-6-phosphate aminohydrolase (ketol isomerizing) | H2O + 2-ammonio-2-deoxy-D-glucopyranose 6-phosphate(1-) <=> NH4(+) + beta-D-fructofuranose 6-phosphate(2-) | intracellular | 3.5.99.6 | SPG_1356 or SPG_0251 or MetaCyc_GCA3_1355_MONOMER | -
MNXR35757_i: alpha-D-Glucose 6-phosphate ketol-isomerase | beta-D-fructofuranose 6-phosphate(2-) <=> alpha-D-glucose 6-phosphate(2-) | intracellular | 5.3.1.9 | SPG_2009 or MetaCyc_GCA3_2007_MONOMER | -
MNXR15133_i: Protein-N(pai)-phosphohistidine:sugar N(pai)-phosphotransferase | 2 H(+) + alpha-D-glucose 6-phosphate(2-) + Protein histidine <=> D-glucopyranose + Protein N(pi)-phospho-L-histidine | intracellular | 2.7.1.69 | SPG_0690 or SPG_1592 | -
MNXR15097_i: Protein-N(pai)-phosphohistidine:sugar N(pai)-phosphotransferase | 2 H(+) + D-mannopyranose 6-phosphate(2-) + Protein histidine <=> D-mannopyranose + Protein N(pi)-phospho-L-histidine | intracellular | 2.7.1.69 | SPG_0065 or SPG_0066 or SPG_0067 or SPG_0068 or SPG_0265 or SPG_0266 or SPG_0267 | -
MNXR18215_i: Protein-N(pai)-phosphohistidine:sugar N(pai)-phosphotransferase | 2 H(+) + N-acetyl-beta-muramate 6-phosphate + Protein histidine <=> N-acetylmuramate + Protein N(pi)-phospho-L-histidine | intracellular | 2.7.1.69 | SPG_0690 | -
MNXR2949_i: ATP:D-mannose 6-phosphotransferase | H(+) + D-mannopyranose 6-phosphate(2-) + ADP <=> D-mannopyranose + ATP | intracellular | 2.7.1.1, 2.7.1.7 | SPG_0065 or SPG_0066 or SPG_0067 or SPG_0068 or SPG_0265 or SPG_0266 or SPG_0267 | -
MNXR14890_i: ATP:alpha-D-glucose 6-phosphotransferase | H(+) + alpha-D-glucose 6-phosphate(2-) + ADP <=> ATP + alpha-D-glucose | intracellular | 2.7.1.1, 2.7.1.2 | SPG_0609 | -
MNXR14977_i: Polyphosphate:D-glucose 6-phosphotransferase | an oligophosphate + alpha-D-glucose <=> an oligophosphate + alpha-D-glucose 6-phosphate(2-) | intracellular | 2.7.1.63 | SPG_0609 | -
MNXR35952_i: ATP:D-fructose 6-phosphotransferase | H(+) + ADP + beta-D-fructofuranose 6-phosphate(2-) <=> beta-D-fructofuranose + ATP | intracellular | 2.7.1.1, 2.7.1.4 | SPG_1626 | -
MNXR35641_i: D-mannose-6-phosphate aldose-ketose-isomerase | beta-D-fructofuranose 6-phosphate(2-) <=> D-mannopyranose 6-phosphate(2-) | intracellular | 5.3.1.8 | SPG_0668 or MetaCyc_GCA3_668_MONOMER | -
MNXR4351_i: D-mannose 6-phosphate 1,6-phosphomutase | alpha-D-mannose 1-phosphate(2-) <=> D-mannopyranose 6-phosphate(2-) | intracellular | 5.4.2.8 | MetaCyc_GCA3_1420_MONOMER | -
MNXR542_i: N-Acetyl-D-glucosamine-6-phosphate amidohydrolase | H2O + N-acetyl-D-glucosamine 6-phosphate <=> acetate + 2-ammonio-2-deoxy-D-glucopyranose 6-phosphate(1-) | intracellular | 3.5.1.25 | SPG_1971 or MetaCyc_GCA3_1969_MONOMER | -
MNXR4183_i: D-Glucosamine 1-phosphate 1,6-phosphomutase | alpha-D-glucosamine 1-phosphate(1-) <=> 2-ammonio-2-deoxy-D-glucopyranose 6-phosphate(1-) | intracellular | 5.4.2.10, 5.4.2.2 | SPG_1486 or MetaCyc_GCA3_1484_MONOMER | -
MNXR55540_i: UTP:alpha-D-galactose-1-phosphate uridylyltransferase | H(+) + diphosphate(3-) + UDP-alpha-D-galactose <=> H(+) + UTP (3-) + alpha-D-galactose 1-phosphate(2-) | intracellular | 2.7.7.10 | SPG_1737 | -
MNXR32659_i: ATP:D-galactose 1-phosphotransferase | H(+) + alpha-D-galactose 1-phosphate(2-) + ADP <=> ATP + D-galactopyranose | intracellular | 2.7.1.6 | SPG_1738 | -
MNXR3412_i: GTP:alpha-D-mannose-1-phosphate guanylyltransferase | H(+) + GTP + alpha-D-mannose 1-phosphate(2-) <=> diphosphate(3-) + GDP-alpha-D-mannose | intracellular | 2.7.7.13 | MetaCyc_GCA3_1040_MONOMER | -
MNXR55977_i: UDP-N-acetyl-D-glucosamine 2-epimerase | H2O + UDP-N-acetyl-alpha-D-glucosamine(2-) <=> H(+) + UDP + N-acetyl-alpha-D-mannosamine | intracellular | 3.2.1.-, 3.2.1.183, 5.1.3.14 | SPG_0324 | -
MNXR54958_i: D-Mannitol:NAD+ 2-oxidoreductase | pyruvate + N-acetyl-alpha-D-mannosamine <=> N-acetylneuraminate | intracellular | 4.1.3.3 | SPG_1222 or SPG_1585 | -
MNXR55039_i: ATP:N-acyl-D-mannosamine 6-phosphotransferase | H(+) + N-acetyl-D-mannosamine-6-phosphate + ADP <=> ATP + N-acetyl-alpha-D-mannosamine | intracellular | 2.7.1.59, 2.7.1.60 | MetaCyc_GCA3_609_MONOMER | -
MNXR55976_i: UDP-N-acetyl-D-glucosamine 2-epimerase | UDP-N-acetyl-alpha-D-glucosamine(2-) <=> UDP-N-acetyl-alpha-D-mannosamine | intracellular | 5.1.3.14 | SPG_0324 or MetaCyc_GCA3_324_MONOMER | -
MNXR55980_i: Phosphoenolpyruvate:UDP-N-acetyl-D-glucosamine 1-carboxyvinyl-transferase | UDP-N-acetyl-alpha-D-glucosamine(2-) + phosphoenolpyruvate <=> UDP-N-acetyl-3-O-(1-carboxylatovinyl)-alpha-D-glucosamine + phosphate | intracellular | 2.5.1.7 | SPG_1002 or SPG_1867 or MetaCyc_GCA3_1002_MONOMER or MetaCyc_GCA3_1865_MONOMER | -
MNXR56251_i: UDP-N-acetylmuramate:NADP+ oxidoreductase | H(+) + NADH(2-) + UDP-N-acetyl-3-O-(1-carboxylatovinyl)-alpha-D-glucosamine <=> UDP-N-acetyl-alpha-D-muramate + NAD(+) | intracellular | 1.1.1.158 | SPG_1329 | -
MNXR24865_i: UDP-glucose:NAD+ 6-oxidoreductase | H2O + UDP-D-glucose(2-) + 2 NAD(+) <=> 3 H(+) + 2 NADH(2-) + UDP-alpha-D-glucuronate(3-) | intracellular | 1.1.1.22 | SPG_0142 or MetaCyc_GCA3_142_MONOMER | -
MNXR55988_i: UDP-N-acetylmuramate:NADP+ oxidoreductase | H(+) + UDP-N-acetyl-3-O-(1-carboxylatovinyl)-alpha-D-glucosamine + NADPH <=> NADP(+) + UDP-N-acetyl-alpha-D-muramate | intracellular | 1.1.1.158 | SPG_1329 or MetaCyc_GCA3_1328_MONOMER | -
MNXR55038_i: N-Acetyl-D-glucosamine 6-phosphate 2-epimerase | N-acetyl-D-glucosamine 6-phosphate <=> N-acetyl-D-mannosamine-6-phosphate | intracellular | 5.1.3.9 | SPG_1223 or SPG_1593 or MetaCyc_GCA3_1223_MONOMER or MetaCyc_GCA3_1591_MONOMER | -
MNXR5635_i: chitobiose N-acetylglucosaminohydrolase | N,N'-diacetylchitobiose + H2O <=> 2 N-acetyl-D-glucosamine | intracellular | 3.2.1.52 | SPG_0062 or MetaCyc_GCA3_62_MONOMER | -

Genes: SPG_0690, SPG_1592, SPG_2009, MetaCyc_GCA3_2007_MONOMER, SPG_1421, MetaCyc_GCA3_1420_MONOMER, SPG_0609, SPG_2030, MetaCyc_GCA3_2028_MONOMER, SPG_0142, MetaCyc_GCA3_142_MONOMER, SPG_0065, SPG_0066, SPG_0067, SPG_0068, SPG_0265, SPG_0266, SPG_0267, SPG_1626, SPG_0668, MetaCyc_GCA3_668_MONOMER, SPG_0982, SPG_1531, SPG_1753, MetaCyc_GCA3_982_MONOMER, MetaCyc_GCA3_1529_MONOMER, SPG_1737, MetaCyc_GCA3_1735_MONOMER, SPG_1738, SPG_0251, SPG_1356, MetaCyc_GCA3_251_MONOMER, SPG_1040, SPG_1041, MetaCyc_GCA3_1041_MONOMER, MetaCyc_GCA3_1040_MONOMER, SPG_0913, MetaCyc_GCA3_913_MONOMER, SPG_0324, MetaCyc_GCA3_1355_MONOMER, SPG_1971, MetaCyc_GCA3_1969_MONOMER, SPG_1486, MetaCyc_GCA3_1484_MONOMER, MetaCyc_GCA3_324_MONOMER, SPG_1002, SPG_1867, MetaCyc_GCA3_1002_MONOMER, MetaCyc_GCA3_1865_MONOMER, SPG_1329, MetaCyc_GCA3_1328_MONOMER, SPG_1223, SPG_1593, MetaCyc_GCA3_1223_MONOMER, MetaCyc_GCA3_1591_MONOMER, SPG_0062, MetaCyc_GCA3_62_MONOMER, SPG_1222, SPG_1585, MetaCyc_GCA3_609_MONOMER